One subsystem of reduced_model_WT_P2_Bio143 (LewisLabUCSD/iCHO3K), a genome-scale metabolic model of an organism or community that the file does not name: 27 reactions and 28 genes.

1. 3Alpha, 7Alpha, 12Alpha-Trihydroxy-5Beta-Cholest-24-Enoyl Coenzyme A Hydratase
   h2o + 3alpha,7alpha,12alpha-trihydroxy-5beta-cholest-24-enoyl coenzyme a → (24r,25r)-3alpha,7alpha,12alpha,24-tetrahydroxy-5beta-cholestan-26-oyl coenzyme a  (mitochondrion)
   Genes: Hsd17b4

2. 3-Hydroxyacyl Coenzyme A Dehydrogenase
   NAD+ + (24r,25r)-3alpha,7alpha,12alpha,24-tetrahydroxy-5beta-cholestan-26-oyl coenzyme a ⇌ H+ + NADH + 3a,7a,12a-trihydroxy-5b-24-oxocholestanoyl coenzyme a  (mitochondrion)
   Genes: Hsd17b10 or Hadha or Hadh

3. Steroid 21-Monooxygenase
   H+ + o2 + NADPH + 17alpha-hydroxyprogesterone → h2o + NADP+ + 11-deoxycortisol  (cytosol)
   Genes: LOC100767691

4. testicular 17-beta-hydroxysteroid dehydrogenase, EC 1.1.1.51, 1.1.1.62
   H+ + NADPH + estrone cytosol ⇌ NADP+ + estradiol c  (cytosol)
   Genes: Hsd17b1 or Hsd17b8

5. GapFill-R03089
   H+ + o2 + NADPH + estradiol c ⇌ h2o + NADP+ + estriol c  (cytosol)
   Genes: LOC100751269

6. 17-beta-hydroxysteroid dehydrogenase, EC 1.1.1.51
   H+ + NADH + androst-4-ene-3,17-dione → NAD+ + tststerone c  (endoplasmic reticulum)
   Genes: Hsd17b2 or Hsd17b12

7. aromatase
   2 o2 + NADPH + tststerone c → 2 h2o + NADP+ + formate + estradiol c  (endoplasmic reticulum)
   Genes: LOC100769024

8. UDP-glucuronosyltransferase 1-10 precursor, microsomal, EC 2.4.1.17
   udp-d-glucuronate + estradiol c → udp c9h11n2o12p2 + 17beta-estradiol 3-glucosiduronic acid  (endoplasmic reticulum)
   Genes: LOC100755423 or LOC100762963

9. Cytochrome P450 11A1, mitochondrial [Precursor]
   H+ + 2 o2 + NADPH + chsterol c → 2 h2o + NADP+ + 4-methylpentanal + pregnenolone  (mitochondrion)
   Genes: LOC100752606 and Fdxr and Fdx1

10. Steroid 11-beta-hydroxylase
   H+ + o2 + NADPH + 11-deoxycorticosterone → h2o + NADP+ + corticosterone  (mitochondrion)
   Genes: (LOC100768882 or LOC107977023 or LOC100771648) and Fdxr

11. Corticosterone 18-Monooxygenase
   H+ + o2 + NADPH + corticosterone → h2o + NADP+ + 18-hydroxycorticosterone  (mitochondrion)
   Genes: LOC100768882 or Fdxr or LOC107977023 or LOC100771648

12. Corticosterone 18-Monooxygenase
   H+ + o2 + NADPH + 18-hydroxycorticosterone → 2 h2o + NADP+ + aldstrn c  (mitochondrion)
   Genes: LOC100768882 or Fdxr or LOC107977023 or LOC100771648

13. Steroid 11-beta-hydroxylase
   H+ + 2 o2 + NADPH + 11-deoxycorticosterone → 2 h2o + NADP+ + aldstrn c  (mitochondrion)
   Genes: LOC100768882 or Fdxr or LOC107977023 or LOC100771648

14. aromatase
   2 o2 + NADPH + androst-4-ene-3,17-dione → 2 h2o + NADP+ + formate + estrone cytosol  (endoplasmic reticulum)
   Genes: LOC100769024

15. 17Beta-Estradiol 17-Dehydrogenase, EC 1.1.1.51, 1.1.1.62
   H+ + NADPH + estrone cytosol → NADP+ + estradiol c  (endoplasmic reticulum)
   Genes: LOC100762147 or Hsd17b2 or Hsd17b1 or Hsd17b7 or Hsd17b12 or Hsd17b11 or Hsd17b8

16. 17-beta-hydroxysteroid dehydrogenase, EC 1.1.1.51, 1.1.1.62
   H+ + NADH + estrone cytosol → NAD+ + estradiol c  (endoplasmic reticulum)
   Genes: Hsd17b2 or Hsd17b12 or Hsd17b3

17. Steryl-Sulfatase
   h2o + 17alpha-hydroxypregnenolone sulfate ⇌ H+ + sulfate + 17alpha-hydroxypregnenolone  (cytosol)
   Genes: LOC113838854

18. Steryl-Sulfatase, EC 3.1.6.2
   h2o + pregnenolone sulfate ⇌ H+ + sulfate + pregnenolone  (cytosol)
   Genes: LOC113838854

19. Formation of 21-Hydroxypregnenolone
   H+ + o2 + NADPH + pregnenolone → h2o + NADP+ + 21-hydroxypregnenolone  (cytosol)
   Genes: LOC100767691

20. 3Beta-Hydroxy-Delta5-Steroid Dehydrogenase
   NAD+ + 21-hydroxypregnenolone → H+ + NADH + 11-deoxycorticosterone  (cytosol)
   Genes: LOC100770922

21. 3Beta-Hydroxy-Delta5-Steroid Dehydrogenase
   NAD+ + pregnenolone → H+ + NADH + pregn-5-ene-3,20-dione  (cytosol)
   Genes: LOC100770922

22. Steroid Delta-Isomerase
   pregn-5-ene-3,20-dione → prgstrn c  (cytosol)
   Genes: LOC100767530

23. RE2766, EC 1.1.1.64
   H+ + NADPH + androst-4-ene-3,17-dione ⇌ NADP+ + tststerone c  (cytosol)
   Genes: Hsd17b10 or Hsd17b3

24. 3-oxo-5-alpha-steroid 4-dehydrogenase, EC 1.3.1.22
   H+ + NADPH + androst-4-ene-3,17-dione → NADP+ + 5alpha-androstane-3,17-dione  (endoplasmic reticulum)
   Genes: Srd5a1 or Srd5a2

25. 3 alpha-hydroxysteroid dehydrogenase (type 3), EC 1.1.1.50
   H+ + NADH + 5alpha-androstane-3,17-dione ⇌ NAD+ + androsterone  (endoplasmic reticulum)
   Genes: LOC100762147

26. 17-beta-hydroxysteroid dehydrogenase (type 7)
   1.5 o2 + H+ + NADPH + androsterone → 2 h2o + NADP+ + 16alpha-hydroxydehydroepiandrosterone  (endoplasmic reticulum)
   Genes: Hsd17b7

27. UDP-glucuronosyltransferase 1-10 precursor, microsomal, EC 2.4.1.95
   2 udp-d-glucuronate + bilirubin cytosol → 2 udp c9h11n2o12p2 + bilirubin beta-diglucuronide  (endoplasmic reticulum)
   Genes: LOC100755423

Subsystem: STEROID METABOLISM